Bacterial secretion system - Rhizobium leguminosarum bv. trifolii WSM1325
KEGG pathway rlg03070
Organism: Rhizobium leguminosarum bv. trifolii WSM1325 (Prokaryotes > Bacteria > Alphaproteobacteria > Rhizobium)
Genes are placed on KEGG's reference pathway by orthology. The organism may not use every step.
Class: Environmental Information Processing > Membrane transport

Genes
  Rleg_6210: type I secretion membrane fusion protein, HlyD family [K11003]
  Rleg_6211: ABC transporter related [K11004]
  Rleg_0321: protein-export membrane protein SecD [K12257]
  Rleg_1694: protein-export membrane protein SecD [K12257]
  Rleg_1416: preprotein translocase, SecE subunit [K03073]
  Rleg_2030: preprotein translocase, SecG subunit [K03075]
  Rleg_1450: preprotein translocase, SecY subunit [K03076]
  Rleg_1693: preprotein translocase, YajC subunit [K03210]
  Rleg_0095: 60 kDa inner membrane insertion protein [K03217]
  Rleg_3831: preprotein translocase, SecA subunit [K03070; EC 7.4.2.8]
  Rleg_4069: signal recognition particle-docking protein FtsY [K03110]
  Rleg_4266: protein-export protein SecB [K03071]
  Rleg_4073: signal recognition particle protein [K03106; EC 3.6.5.4]
  Rleg_1685: twin-arginine translocation protein, TatA/E family subunit [K03116]
  Rleg_1686: twin-arginine translocation protein, TatB subunit [K03117]
  Rleg_1687: Sec-independent protein translocase, TatC subunit [K03118]
  Rleg_6492: transport secretion system IV protein, VirB1 [K03194]
  Rleg_5517: Ti-type conjugative transfer system protein TraG [K03205; EC 7.4.2.8]
  Rleg_4975: TRAG family protein [K03205; EC 7.4.2.8]
  Rleg_6559: TRAG family protein [K03205; EC 7.4.2.8]
